Cofactor and Prosthetic Group Biosynthesis in Bacillus subtilis subsp. subtilis str. 168
Subsystem of TanH1_transposed_filled_constrained (YahyaFarooqi/AntiGEM), a genome-scale metabolic model of Bacillus subtilis subsp. subtilis str. 168. It holds 24 reactions and 24 genes.
The model file names no subsystems; reactions are grouped by the subsystem or pathway that their identifiers have in BiGG, VMH, KEGG or MetaCyc, so a group may be only a fragment of its pathway.

- Chorismate + L-Glutamine => 4-amino-4-deoxychorismate + L-Glutamate in the cytosol. 4-amino-4-deoxychorismate synthase (EC 2.6.1.85), encoded by pabB [BSU00740] and pabA [BSU00750]. Rhea 11672, 11675; KEGG R01716; MetaNetX MNXR95440.
- 4-amino-4-deoxychorismate => 4-Aminobenzoate + H+ + Pyruvate in the cytosol. 4-aminobenzoate synthase (EC 4.1.3.38), encoded by pabC [BSU00760]. Rhea 16201, 16203; KEGG R05553; MetaNetX MNXR95436.
- Glyceraldehyde 3-phosphate + H+ + Pyruvate => CO2 + 1-deoxy-D-xylulose 5-phosphate in the cytosol. 1-deoxy-D-xylulose 5-phosphate synthase (EC 2.2.1.7), encoded by dxs [BSU24270]. Rhea 12605, 12607; KEGG R05636; MetaNetX MNXR97831.
- 1-deoxy-D-xylulose 5-phosphate + H+ + Nicotinamide adenine dinucleotide phosphate - reduced => 2-C-methyl-D-erythritol 4-phosphate + Nicotinamide adenine dinucleotide phosphate in the cytosol. 1-deoxy-D-xylulose reductoisomerase (EC 1.1.1.267), encoded by dxr [BSU16550]. Rhea 13720, 13717; KEGG R05688; MetaNetX MNXR97830.
- 2-C-methyl-D-erythritol 4-phosphate + CTP + H+ => 4-(cytidine 5'-diphospho)-2-C-methyl-D-erythritol + Diphosphate in the cytosol. 2-C-methyl-D-erythritol 4-phosphate cytidylyltransferase (EC 2.7.7.60), encoded by ispD [BSU00900]. Rhea 13430, 13429; KEGG R05633; MetaNetX MNXR96807.
- 4-(cytidine 5'-diphospho)-2-C-methyl-D-erythritol + ATP => 2-phospho-4-(cytidine 5'-diphospho)-2-C-methyl-D-erythritol + ADP + H+ in the cytosol. 4-(cytidine 5'-diphospho)-2-C-methyl-D-erythritol kinase (EC 2.7.1.148), encoded by ispE [BSU00460]. Rhea 18437, 18440; KEGG R05634; MetaNetX MNXR96558.
- 2-phospho-4-(cytidine 5'-diphospho)-2-C-methyl-D-erythritol => 2-C-methyl-D-erythritol 2,4-cyclodiphosphate + CMP in the cytosol. 2-C-methyl-D-erythritol 2,4-cyclodiphosphate synthase (EC 4.6.1.12), encoded by ispF [BSU00910]. Rhea 23864, 23867; KEGG R05637; MetaNetX MNXR101424.
- 2-C-methyl-D-erythritol 2,4-cyclodiphosphate + Nicotinamide adenine dinucleotide - reduced => 1-hydroxy-2-methyl-2-(E)-butenyl 4-diphosphate + H2O + Nicotinamide adenine dinucleotide in the cytosol. 2C-methyl-D-erythritol 2,4 cyclodiphosphate dehydratase, encoded by ispG [BSU25070]. MetaNetX MNXR101448.
- 1-hydroxy-2-methyl-2-(E)-butenyl 4-diphosphate + H+ + Nicotinamide adenine dinucleotide - reduced => Dimethylallyl diphosphate + H2O + Nicotinamide adenine dinucleotide in the cytosol. 1-hydroxy-2-methyl-2-(E)-butenyl 4-diphosphate reductase (dmpp) (EC 1.17.1.2), encoded by ispH [BSU25160]. MetaNetX MNXR97524.
- Dimethylallyl diphosphate + Isopentenyl diphosphate => Geranyl diphosphate + Diphosphate in the cytosol. Dimethylallyltranstransferase (EC 2.5.1.1), encoded by ispA [BSU24280]. Rhea 22410, 22409; KEGG R01658; MetaNetX MNXR97512.
- Geranyl diphosphate + Isopentenyl diphosphate => Farnesyl diphosphate + Diphosphate in the cytosol. Geranyltranstransferase (EC 2.5.1.10), encoded by ispA [BSU24280]. Rhea 19361, 19364; KEGG R02003; MetaNetX MNXR99634.
- 1-hydroxy-2-methyl-2-(E)-butenyl 4-diphosphate + H+ + Nicotinamide adenine dinucleotide - reduced => H2O + Isopentenyl diphosphate + Nicotinamide adenine dinucleotide in the cytosol. 1-hydroxy-2-methyl-2-(E)-butenyl 4-diphosphate reductase (ipdp) (EC 1.17.1.2), encoded by ispH [BSU25160]. MetaNetX MNXR100874.
- ATP + Dihydropteroate + L-Glutamate => ADP + 7,8-Dihydrofolate + H+ + Phosphate in the cytosol. Dihydrofolate synthase (EC 6.3.2.12, 6.3.2.17), encoded by folC [BSU28080]. Rhea 23585, 23587; KEGG R02237; MetaNetX MNXR140043.
- 7,8-Dihydrofolate + H+ + Nicotinamide adenine dinucleotide phosphate - reduced <=> Nicotinamide adenine dinucleotide phosphate + 5,6,7,8-Tetrahydrofolate in the cytosol. Dihydrofolate reductase (EC 1.5.1.3), encoded by dfrA [BSU21810]. Rhea 15010, 15009; KEGG R00939; MetaNetX MNXR97401.
- L-Aspartate + O2 => Hydrogen peroxide + H+ + Iminoaspartate in the cytosol. L-aspartate oxidase (EC 1.4.3.16), encoded by nadB [BSU27870]. Rhea 25879, 25878; KEGG R00481; MetaNetX MNXR96094.
- Dihydroxyacetone phosphate + Iminoaspartate => 2 H2O + Phosphate + Quinolinate in the cytosol. Quinolinate synthase (EC 2.5.1.72), encoded by nadA [BSU27850]. Rhea 25889, 25891; KEGG R04292; MetaNetX MNXR103400.
- 2 H+ + 5-Phospho-alpha-D-ribose 1-diphosphate + Quinolinate => CO2 + Nicotinate D-ribonucleotide + Diphosphate in the cytosol. Nicotinate-nucleotide diphosphorylase (carboxylating) (EC 2.4.2.19), encoded by nadC [BSU27860]. Rhea 12735, 12733; KEGG R03348; MetaNetX MNXR101980.
- GTP + H2O => 2-Amino-4-hydroxy-6-(erythro-1,2,3-trihydroxypropyl)dihydropteridine triphosphate + Formate + H+ in the cytosol. GTP cyclohydrolase I (EC 3.5.4.16), encoded by folEA [BSU22780]. Rhea 17476, 17473; KEGG R00424; MetaNetX MNXR100453.
- ATP + Nicotinamide adenine dinucleotide => ADP + H+ + Nicotinamide adenine dinucleotide phosphate in the cytosol. NAD kinase (EC 2.7.1.23), encoded by ppnKA [BSU11610]. Rhea 18631, 18632; KEGG R00104; MetaNetX MNXR101882.
- ATP + Deamino-NAD+ + Ammonium => AMP + H+ + Nicotinamide adenine dinucleotide + Diphosphate in the cytosol. NAD synthase (nh3) (EC 6.3.5.1, 6.3.1.5), encoded by nadE [BSU03130]. Rhea 21188, 21190; KEGG R00189; MetaNetX MNXR101897.
- 2-Succinyl-6-hydroxy-2,4-cyclohexadiene-1-carboxylate => H2O + O-Succinylbenzoate in the cytosol. O-succinylbenzoate-CoA synthase (EC 4.2.1.113), encoded by menC [BSU30780]. Rhea 10196, 10199; KEGG R04031; MetaNetX MNXR108605.
- ATP + Coenzyme A + O-Succinylbenzoate => AMP + Diphosphate + O-Succinylbenzoyl-CoA in the cytosol. O-succinylbenzoate-CoA ligase (EC 6.2.1.26), encoded by menE [BSU30790]. Rhea 17012, 17011; KEGG R04030; MetaNetX MNXR104612.
- O-Succinylbenzoyl-CoA => Coenzyme A + 1,4-Dihydroxy-2-naphthoate in the cytosol. Naphthoate synthase (EC 4.1.3.36), encoded by menB [BSU30800]. Rhea 15526, 15528; KEGG R04150; MetaNetX MNXR102012.
- Chorismate <=> Isochorismate in the cytosol. Isochorismate synthase (EC 5.4.4.2), encoded by menF [BSU30830] or dhbC [BSU31990]. Rhea 18986, 18985; KEGG R01717; MetaNetX MNXR100784.